A KEGG organism pathway
Organism: Pseudomonas defluvii (Prokaryotes > Bacteria > other Gammaproteobacteria > Pseudomonas)
Derived from the reference map by orthology, which does not show that the pathway is active here.
Only part of this genome's gene assignments is listed here. (part 6 of 6)

## Further reactions
Phenylacetyl-CoA <=> Phenylacetic acid. Phenylacetyl-CoA + H2O <=> Phenylacetic acid + CoA (R09840, EC 3.1.2.-). Catalysed by acyl-CoA thioesterase: paaI (QEP73_16720).
3-Hydroxyanthranilate <=> Cinnavalininate. 2 3-Hydroxyanthranilate + 4 Oxygen <=> Cinnavalininate + 2 Superoxide + 2 Hydrogen peroxide + 2 H+ (R02670, EC 1.11.1.21, 1.11.1.6). Catalysed by catalase: QEP73_02355; catalase-peroxidase: katG.
Nicotinate D-ribonucleotide <=> Nicotinate. Nicotinate D-ribonucleotide + Diphosphate + ADP + Orthophosphate <=> Nicotinate + 5-Phospho-alpha-D-ribose 1-diphosphate + ATP + H2O + H+ (R01724, EC 6.3.4.21). Catalysed by nicotinate phosphoribosyltransferase: pncB (QEP73_07860).
Nicotinate D-ribonucleotide <=> Deamino-NAD+. Deamino-NAD+ + H2O <=> AMP + Nicotinate D-ribonucleotide (R03004, EC 3.6.1.22, 3.6.1.9). Catalysed by NAD+ diphosphatase: nudC (QEP73_18595); nucleoside triphosphate diphosphatase: mazG.
Nicotinate D-ribonucleotide <=> Nicotinate D-ribonucleoside. Nicotinate D-ribonucleotide + H2O <=> Nicotinate D-ribonucleoside + Orthophosphate (R03346, EC 3.1.3.5). Catalysed by 5'/3'-nucleotidase: surE.
NAD+ <=> NADP+. NADPH + NAD+ <=> NADP+ + NADH (R00112, EC 1.6.1.1). Catalysed by NAD(P) transhydrogenase: sthA (QEP73_21100).
dGDP <=> dGTP. dGTP + Pyruvate <=> dGDP + Phosphoenolpyruvate (R01858, EC 2.7.1.40). Catalysed by pyruvate kinase: pyk.
dGDP <=> dGMP. ATP + dGMP <=> ADP + dGDP (R02090, EC 2.7.4.8). Catalysed by guanylate kinase: gmk.
dCDP <=> dCMP. ATP + dCMP <=> ADP + dCDP (R01665, EC 2.7.4.25). Catalysed by CMP/dCMP kinase: cmk.
Links Enzyme N6-(lipoyl)lysine + 4-Methyl-2-oxopentanoate and [Dihydrolipoyllysine-residue (2-methylpropanoyl)transferase] S-(3-methylbutanoyl)dihydrolipoyllysine. 4-Methyl-2-oxopentanoate + Enzyme N6-(lipoyl)lysine <=> [Dihydrolipoyllysine-residue (2-methylpropanoyl)transferase] S-(3-methylbutanoyl)dihydrolipoyllysine + CO2 (R01702, EC 1.2.4.4). Catalysed by 2-oxoisovalerate dehydrogenase E1 component subunit beta: QEP73_11970.
GDP-D-mannuronate <=> (beta-D-Mannuronate)n. GDP-D-mannuronate + (beta-D-Mannuronate)n <=> (beta-D-Mannuronate)n + GDP (R08692, EC 2.4.1.33). Catalysed by mannuronan synthase: QEP73_14590.
L-Alanine <=> D-Alanine (R00401, EC 5.1.1.1). Catalysed by alanine racemase: alr (QEP73_04280).
(1R,6S)-1,6-Dihydroxycyclohexa-2,4-diene-1-carboxylate <=> Benzoate. Benzoate + NADPH + H+ + Oxygen <=> (1R,6S)-1,6-Dihydroxycyclohexa-2,4-diene-1-carboxylate + NADP+ (R05622, EC 1.14.12.10). Catalysed by benzoate/toluate 1,2-dioxygenase subunit alpha: benA; benzoate/toluate 1,2-dioxygenase subunit beta: benB; benzoate/toluate 1,2-dioxygenase reductase component: benC.
Formate <=> CO2. Formate + NAD+ <=> H+ + CO2 + NADH (R00519, EC 1.17.1.9). Catalysed by formate dehydrogenase major subunit: fdnG (QEP73_02320), fdhF (QEP73_09430), fdnG (QEP73_19420); formate dehydrogenase iron-sulfur subunit: fdxH (QEP73_02315); formate dehydrogenase subunit gamma: QEP73_19430.
L-Citrulline <=> L-Arginine. L-Arginine + H2O <=> L-Citrulline + Ammonia (R00552, EC 3.5.3.6). Catalysed by arginine deiminase: arcA (QEP73_10010).
4-Guanidinobutanoate <=> 4-Aminobutanoate. 4-Guanidinobutanoate + H2O <=> 4-Aminobutanoate + Urea (R01990, EC 3.5.3.7). Catalysed by guanidinobutyrase: speB (QEP73_11545).
Indole <=> L-Tryptophan. L-Serine + Indole <=> L-Tryptophan + H2O (R00674, EC 4.2.1.20). Catalysed by tryptophan synthase alpha chain: trpA.
Pyridoxal phosphate <=> Pyridoxamine phosphate. Pyridoxamine phosphate + H2O + Oxygen <=> Pyridoxal phosphate + Ammonia + Hydrogen peroxide (R00277, EC 1.4.3.5). Catalysed by pyridoxamine 5'-phosphate oxidase: pdxH.
Pyridoxamine phosphate <=> Pyridoxamine. ATP + Pyridoxamine <=> ADP + Pyridoxamine phosphate (R02493, EC 2.7.1.35). Catalysed by pyridoxine kinase: pdxY.
D-Gluconic acid <=> 6-Phospho-D-gluconate. ATP + D-Gluconic acid <=> ADP + 6-Phospho-D-gluconate (R01737, EC 2.7.1.12). Catalysed by gluconokinase: QEP73_16785.
dTTP <=> dTMP. dTTP + H2O <=> dTMP + Diphosphate (R11323, EC 3.6.1.9). Catalysed by nucleoside triphosphate diphosphatase: mazG.
dTMP <=> Thymine. dTMP + H2O <=> Thymine + 2-Deoxy-D-ribose 1-phosphate (R12956, EC 3.2.2.10). Catalysed by pyrimidine/purine-5'-nucleotide nucleosidase: ppnN.
Thymidine <=> dTMP. dTMP + H2O <=> Thymidine + Orthophosphate (R01569, EC 3.1.3.5). Catalysed by 5'/3'-nucleotidase: surE.
7,8-Diaminononanoate <=> 8-Amino-7-(carboxyamino)nonanoate. 7,8-Diaminononanoate + CO2 <=> 8-Amino-7-(carboxyamino)nonanoate (R12933, EC 6.3.3.3). Catalysed by dethiobiotin synthetase: bioD.
3-Hydroxypimeloyl-CoA <=> 3-Oxopimeloyl-CoA. 3-Hydroxypimeloyl-CoA + NAD+ <=> 3-Oxopimeloyl-CoA + NADH + H+ (R05305, EC 1.1.1.35). Catalysed by 3-hydroxyacyl-CoA dehydrogenase / enoyl-CoA hydratase / 3-hydroxybutyryl-CoA epimerase / enoyl-CoA isomerase: fadB.
3-Oxopimeloyl-CoA <=> Glutaryl-CoA. 3-Oxopimeloyl-CoA + CoA <=> Glutaryl-CoA + Acetyl-CoA (R05586, EC 2.3.1.16). Catalysed by acetyl-CoA acyltransferase: QEP73_19015.
Biotin <=> Biotinyl-5'-AMP. ATP + Biotin <=> Diphosphate + Biotinyl-5'-AMP (R01074, EC 6.3.4.15). Catalysed by BirA family transcriptional regulator, biotin operon repressor / biotin---[acetyl-CoA-carboxylase] ligase: birA (QEP73_02595).
Biotinyl-5'-AMP <=> Holo-[carboxylase]. Biotinyl-5'-AMP + Apo-[carboxylase] <=> AMP + Holo-[carboxylase] (R05145, EC 6.3.4.15). Catalysed by BirA family transcriptional regulator, biotin operon repressor / biotin---[acetyl-CoA-carboxylase] ligase: birA.
Naphthalene-1,2-diol <=> 1-Hydroxy-2-naphthoate. 1-Hydroxy-2-naphthoate + NADH + H+ + Oxygen <=> Naphthalene-1,2-diol + CO2 + NAD+ + H2O (R05632, EC 1.14.13.1). Catalysed by salicylate hydroxylase: salA (QEP73_17365).
Salicylate <=> Catechol. Salicylate + Oxygen + NADH + H+ <=> Catechol + CO2 + NAD+ + H2O (R00818, EC 1.14.13.1). Catalysed by salicylate hydroxylase: salA.
Urea <=> HCO3-. Urea + 2 H2O <=> HCO3- + 2 Ammonia (R13420, EC 3.5.1.5). Catalysed by urease subunit alpha: ureC (QEP73_13545); urease subunit gamma: QEP73_13535.
HCO3- <=> CO2. HCO3- + H+ <=> CO2 + H2O (R10092, EC 4.2.1.1). Catalysed by carbonic anhydrase: QEP73_05655, QEP73_17790.
Maltose <=> D-Glucose. Amylose + n D-Glucose <=> n Maltose (R05196, EC 2.4.1.25). Catalysed by 4-alpha-glucanotransferase: malQ.
Tetrahydrobiopterin <=> 4a-Hydroxytetrahydrobiopterin. L-Phenylalanine + Tetrahydrobiopterin + Oxygen <=> L-Tyrosine + 4a-Hydroxytetrahydrobiopterin (R07211, EC 1.14.16.1). Catalysed by phenylalanine-4-hydroxylase: phhA.
O-Acetyl-L-serine <=> S-Sulfo-L-cysteine. O-Acetyl-L-serine + Thiosulfate <=> S-Sulfo-L-cysteine + Acetate (R03132, EC 2.5.1.144). Catalysed by S-sulfo-L-cysteine synthase (O-acetyl-L-serine-dependent): cysM (QEP73_23135).
Naringenin <=> Naringenin 7-O-beta-D-glucoside. Naringenin 7-O-beta-D-glucoside + H2O <=> Naringenin + beta-D-Glucose (R13081, EC 3.2.1.21). Catalysed by beta-glucosidase: bglX.
(S)-4-Hydroxymandelonitrile <=> Dhurrin. Dhurrin + H2O <=> (S)-4-Hydroxymandelonitrile + beta-D-Glucose (R10035, EC 3.2.1.21). Catalysed by beta-glucosidase: bglX.
Reduced FMN <=> FMN. Reduced FMN + NADP+ <=> FMN + NADPH + H+ (R05706, EC 1.5.1.38). Catalysed by FMN reductase: ssuE, msuE.
Reduced FMN <=> Dimethylbenzimidazole. Reduced FMN + Oxygen <=> Dimethylbenzimidazole + D-Erythrose 4-phosphate + H2O (R09083, EC 1.13.11.79). Catalysed by 5,6-dimethylbenzimidazole synthase: bluB (QEP73_23055).
Reduced FMN <=> Prenylated FMNH2. Dimethylallyl phosphate + Reduced FMN <=> Prenylated FMNH2 + Orthophosphate (R11225, EC 2.5.1.129). Catalysed by flavin prenyltransferase: ubiX.
2-Hydroxyhepta-2,4-dienedioate <=> 2,4-Dihydroxyhept-2-enedioate. 2-Hydroxyhepta-2,4-dienedioate + H2O <=> 2,4-Dihydroxyhept-2-enedioate (R06897, EC 4.2.1.-). Catalysed by 2-oxo-hept-3-ene-1,7-dioate hydratase: hpaH (QEP73_15655).
2-Oxohept-3-enedioate <=> 2,4-Dihydroxyhept-2-enedioate. 2-Oxohept-3-enedioate + H2O <=> 2,4-Dihydroxyhept-2-enedioate (R04132, EC 4.2.1.-). Catalysed by 2-oxo-hept-3-ene-1,7-dioate hydratase: hpaH.
Methylamine <=> Formaldehyde. Methylamine + H2O + 2 Amicyanin <=> Formaldehyde + Ammonia + 2 Reduced amicyanin + 2 H+ (R00606, EC 1.4.9.1). Catalysed by quinohemoprotein amine dehydrogenase: peaA (QEP73_09025).
Formaldehyde <=> Formate. Formaldehyde + NAD+ + H2O <=> Formate + NADH + H+ (R00604, EC 1.2.1.46). Catalysed by glutathione-independent formaldehyde dehydrogenase: fdhA (QEP73_03155).
S-Formylglutathione <=> Formate. S-Formylglutathione + H2O <=> Formate + Glutathione (R00527, EC 3.1.2.12). Catalysed by S-formylglutathione hydrolase: fghA (QEP73_10695).
Molybdoenzyme molybdenum cofactor <=> Guanylyl molybdenum cofactor. Molybdoenzyme molybdenum cofactor + GTP <=> Guanylyl molybdenum cofactor + Diphosphate (R11581, EC 2.7.7.77). Catalysed by molybdenum cofactor guanylyltransferase: mobA (QEP73_18265).
5-Oxoproline <=> L-Glutamate. ATP + 5-Oxoproline + 2 H2O <=> ADP + Orthophosphate + L-Glutamate (R00251, EC 3.5.2.9). Catalysed by 5-oxoprolinase (ATP-hydrolysing) subunit B: pxpB (QEP73_11195).
Propanoate <=> Propanoyl-CoA. ATP + Propanoate + CoA <=> AMP + Diphosphate + Propanoyl-CoA (R00925, EC 6.2.1.1). Catalysed by acetyl-CoA synthetase: QEP73_20640.
myo-Inositol 4-phosphate <=> myo-Inositol. myo-Inositol 4-phosphate + H2O <=> myo-Inositol + Orthophosphate (R01186, EC 3.1.3.25). Catalysed by myo-inositol-1(or 4)-monophosphatase: suhB.
Agmatine <=> N-Carbamoylputrescine. Agmatine + H2O <=> N-Carbamoylputrescine + Ammonia (R01416, EC 3.5.3.12). Catalysed by agmatine deiminase: aguA (QEP73_03460).
N-Carbamoylputrescine <=> Putrescine. N-Carbamoylputrescine + H2O <=> Putrescine + CO2 + Ammonia (R01152, EC 3.5.1.53). Catalysed by N-carbamoylputrescine amidase: aguB (QEP73_03465).
L-Glutamate 5-semialdehyde <=> L-Glutamate. L-Glutamate 5-semialdehyde + NAD+ + H2O <=> L-Glutamate + NADH + H+ (R00245, EC 1.2.1.88). Catalysed by RHH-type transcriptional regulator, proline utilization regulon repressor / proline dehydrogenase / delta 1-pyrroline-5-carboxylate dehydrogenase: putA.
3'-Phosphoadenylyl sulfate <=> Adenylyl sulfate. 3'-Phosphoadenylyl sulfate + H2O <=> Adenylyl sulfate + Orthophosphate (R00508, EC 3.1.3.7). Catalysed by 3'(2'), 5'-bisphosphate nucleotidase: cysQ (QEP73_03510).
Parapyruvate <=> Pyruvate. Parapyruvate <=> 2 Pyruvate (R00008, EC 4.1.3.17). Catalysed by 4-hydroxy-4-methyl-2-oxoglutarate aldolase: QEP73_18375.
sn-Glycerol 3-phosphate <=> Glycerol. ATP + Glycerol <=> ADP + sn-Glycerol 3-phosphate (R00847, EC 2.7.1.30). Catalysed by glycerol kinase: glpK (QEP73_23655).
sn-Glycerol 3-phosphate <=> Glycerone phosphate. sn-Glycerol 3-phosphate + FAD <=> Glycerone phosphate + FADH2 (R00848, EC 1.1.5.3). Catalysed by glycerol-3-phosphate dehydrogenase: glpD (QEP73_23665).
sn-Glycerol 3-phosphate <=> 1-Acyl-sn-glycerol 3-phosphate. Acyl phosphate + sn-Glycerol 3-phosphate <=> 1-Acyl-sn-glycerol 3-phosphate + Orthophosphate (R12241, EC 2.3.1.275). Catalysed by acyl phosphate:glycerol-3-phosphate acyltransferase: plsY (QEP73_02840).
Ethanolamine <=> Acetaldehyde. Ethanolamine <=> Acetaldehyde + Ammonia (R00749, EC 4.3.1.7). Catalysed by ethanolamine ammonia-lyase large subunit: QEP73_13580; ethanolamine ammonia-lyase small subunit: eutC (QEP73_13575).
CDP-diacylglycerol <=> Phosphatidylglycerophosphate. CDP-diacylglycerol + sn-Glycerol 3-phosphate <=> CMP + Phosphatidylglycerophosphate (R01801, EC 2.7.8.5). Catalysed by CDP-diacylglycerol---glycerol-3-phosphate 3-phosphatidyltransferase: pgsA (QEP73_14615).
D-Glucose 6-phosphate <=> D-Fructose 6-phosphate (R00771, EC 5.3.1.9). Catalysed by glucose-6-phosphate isomerase: pgi.
Glutathione <=> Cys-Gly. Glutathione + H2O <=> Cys-Gly + L-Glutamate (R00494, EC 3.4.19.13). Catalysed by gamma-glutamyltranspeptidase / glutathione hydrolase: ggt (QEP73_06685), ggt (QEP73_08430).
Cys-Gly <=> Glycine + L-Cysteine. Cys-Gly + H2O <=> L-Cysteine + Glycine (R00899, EC 3.4.11.2). Catalysed by aminopeptidase N: pepN (QEP73_21590).
Glutathione <=> (5-L-Glutamyl)-L-amino acid. Glutathione + L-Amino acid <=> Cys-Gly + (5-L-Glutamyl)-L-amino acid (R01262, EC 2.3.2.2). Catalysed by gamma-glutamyltranspeptidase / glutathione hydrolase: ggt.
R-S-Glutathione <=> R-S-Cysteinylglycine. R-S-Glutathione + H2O <=> R-S-Cysteinylglycine + L-Glutamate (R03916, EC 2.3.2.2). Catalysed by gamma-glutamyltranspeptidase / glutathione hydrolase: ggt.
R-S-Cysteinylglycine <=> S-Substituted L-cysteine. R-S-Cysteinylglycine + H2O <=> S-Substituted L-cysteine + Glycine (R04951, EC 3.4.11.2). Catalysed by aminopeptidase N: pepN.
Glutathione disulfide <=> Glutathione. 2 Glutathione + NADP+ <=> Glutathione disulfide + NADPH + H+ (R00115, EC 1.8.1.7). Catalysed by glutathione reductase (NADPH): gorA (QEP73_18825).
Peptide <=> L-Proline. Peptide + H2O <=> L-Proline + Peptide (R00135, EC 3.4.11.5). Catalysed by proline iminopeptidase: pip (QEP73_07105).
4-Carboxy-4-hydroxy-2-oxoadipate <=> Oxaloacetate. 4-Carboxy-4-hydroxy-2-oxoadipate <=> Oxaloacetate + Pyruvate (R00350, EC 4.1.3.17). Catalysed by 4-hydroxy-4-methyl-2-oxoglutarate aldolase: QEP73_18375.
ITP <=> IMP. ITP + H2O <=> IMP + Diphosphate (R00720, EC 3.6.1.66). Catalysed by XTP/dITP diphosphohydrolase: rdgB; nucleoside triphosphate diphosphatase: mazG.
ITP <=> IDP. ATP + IDP <=> ADP + ITP (R00722, EC 2.7.4.6). Catalysed by nucleoside-diphosphate kinase: ndk.
D-Ribose <=> D-Ribose 5-phosphate. ATP + D-Ribose <=> ADP + D-Ribose 5-phosphate (R01051, EC 2.7.1.15). Catalysed by ribokinase: rbsK (QEP73_14130).
ADP-ribose <=> D-Ribose 5-phosphate. ADP-ribose + H2O <=> AMP + D-Ribose 5-phosphate (R01054, EC 3.6.1.13, 3.6.1.-). Catalysed by ADP-ribose diphosphatase: QEP73_07615; ADP compounds hydrolase: nudE (QEP73_03515).
Acyl-[acyl-carrier protein] <=> trans-2,3-Dehydroacyl-[acyl-carrier protein]. Acyl-[acyl-carrier protein] + NADP+ <=> trans-2,3-Dehydroacyl-[acyl-carrier protein] + NADPH + H+ (R01404, EC 1.3.1.10). Catalysed by enoyl-[acyl-carrier protein] reductase I: fabI.
Cob(I)alamin <=> Cobamide coenzyme. ATP + Cob(I)alamin <=> Triphosphate + Cobamide coenzyme (R01492, EC 2.5.1.17). Catalysed by cob(I)alamin adenosyltransferase: cobO.
Deoxycytidine <=> dCMP. dCMP + H2O <=> Deoxycytidine + Orthophosphate (R01664, EC 3.1.3.5). Catalysed by 5'/3'-nucleotidase: surE.
Pyridoxal <=> Pyridoxamine. Pyridoxamine + H2O + Oxygen <=> Pyridoxal + Ammonia + Hydrogen peroxide (R01710, EC 1.4.3.5). Catalysed by pyridoxamine 5'-phosphate oxidase: pdxH.
Pyridoxal <=> Pyridoxine. Pyridoxine + Oxygen <=> Pyridoxal + Hydrogen peroxide (R01711, EC 1.4.3.5). Catalysed by pyridoxamine 5'-phosphate oxidase: pdxH.
Nicotinamide-beta-riboside <=> Nicotinamide D-ribonucleotide. Nicotinamide D-ribonucleotide + H2O <=> Nicotinamide-beta-riboside + Orthophosphate (R02323, EC 3.1.3.5). Catalysed by 5'/3'-nucleotidase: surE.
Nicotinamide D-ribonucleotide <=> NAD+. NAD+ + H2O <=> AMP + Nicotinamide D-ribonucleotide (R00103, EC 3.6.1.22, 3.6.1.9). Catalysed by NAD+ diphosphatase: nudC; nucleoside triphosphate diphosphatase: mazG.
Nicotinamide D-ribonucleotide <=> NAD+. ATP + Nicotinamide D-ribonucleotide <=> Diphosphate + NAD+ (R00137, EC 2.7.7.18). Catalysed by nicotinate-nucleotide adenylyltransferase: nadD.
Deoxyuridine <=> dUMP. dUMP + H2O <=> Deoxyuridine + Orthophosphate (R02102, EC 3.1.3.5). Catalysed by 5'/3'-nucleotidase: surE.
(R)-S-Lactoylglutathione <=> Methylglyoxal. (R)-S-Lactoylglutathione <=> Glutathione + Methylglyoxal (R02530, EC 4.4.1.5). Catalysed by lactoylglutathione lyase: gloA (QEP73_18810), gloA (QEP73_19925).
beta-D-Fructose 6-phosphate <=> alpha-D-Glucose 6-phosphate. alpha-D-Glucose 6-phosphate <=> beta-D-Fructose 6-phosphate (R02740, EC 5.3.1.9). Catalysed by glucose-6-phosphate isomerase: pgi.
2-Deoxy-D-ribose 5-phosphate <=> Deoxyribose. 2-Deoxy-D-ribose 5-phosphate + ADP <=> Deoxyribose + ATP (R02750, EC 2.7.1.15). Catalysed by ribokinase: rbsK.
3-Oxoacyl-[acyl-carrier protein] <=> (3R)-3-Hydroxyacyl-[acyl-carrier protein]. (3R)-3-Hydroxyacyl-[acyl-carrier protein] + NADP+ <=> 3-Oxoacyl-[acyl-carrier protein] + NADPH + H+ (R02767, EC 1.1.1.100). Catalysed by 3-oxoacyl-[acyl-carrier protein] reductase: QEP73_15560.
(3R)-3-Hydroxyacyl-[acyl-carrier protein] <=> trans-2,3-Dehydroacyl-[acyl-carrier protein]. (3R)-3-Hydroxyacyl-[acyl-carrier protein] <=> trans-2,3-Dehydroacyl-[acyl-carrier protein] + H2O (R10208, EC 4.2.1.59). Catalysed by 3-hydroxyacyl-[acyl-carrier protein] dehydratase / trans-2-decenoyl-[acyl-carrier protein] isomerase: fabA; 3-hydroxyacyl-[acyl-carrier-protein] dehydratase: fabZ.
UDP-N-acetylmuramoyl-L-alanine <=> UDP-N-acetylmuramoyl-L-alanyl-D-glutamate. ATP + UDP-N-acetylmuramoyl-L-alanine + D-Glutamate <=> ADP + Orthophosphate + UDP-N-acetylmuramoyl-L-alanyl-D-glutamate (R02783, EC 6.3.2.9). Catalysed by UDP-N-acetylmuramoylalanine--D-glutamate ligase: murD (QEP73_00530).
UDP-N-acetylmuramoyl-L-alanyl-gamma-D-glutamyl-L-lysine <=> UDPMurNAc(oyl-L-Ala-D-gamma-Glu-L-Lys-D-Ala-D-Ala). ATP + UDP-N-acetylmuramoyl-L-alanyl-gamma-D-glutamyl-L-lysine + D-Alanyl-D-alanine <=> ADP + Orthophosphate + UDPMurNAc(oyl-L-Ala-D-gamma-Glu-L-Lys-D-Ala-D-Ala) (R04573, EC 6.3.2.10). Catalysed by UDP-N-acetylmuramoyl-tripeptide--D-alanyl-D-alanine ligase: murF.
UDPMurNAc(oyl-L-Ala-D-gamma-Glu-L-Lys-D-Ala-D-Ala) <=> MurAc(oyl-L-Ala-D-gamma-Glu-L-Lys-D-Ala-D-Ala)-diphospho-undecaprenol. UDPMurNAc(oyl-L-Ala-D-gamma-Glu-L-Lys-D-Ala-D-Ala) + di-trans,poly-cis-Undecaprenyl phosphate <=> UMP + MurAc(oyl-L-Ala-D-gamma-Glu-L-Lys-D-Ala-D-Ala)-diphospho-undecaprenol (R05629, EC 2.7.8.13). Catalysed by phospho-N-acetylmuramoyl-pentapeptide-transferase: mraY.
MurAc(oyl-L-Ala-D-gamma-Glu-L-Lys-D-Ala-D-Ala)-diphospho-undecaprenol <=> Undecaprenyl-diphospho-N-acetylmuramoyl-(N-acetylglucosamine)-L-alanyl-gamma-D-glutamyl-L-lysyl-D-alanyl-D-alanine. MurAc(oyl-L-Ala-D-gamma-Glu-L-Lys-D-Ala-D-Ala)-diphospho-undecaprenol + UDP-N-acetyl-alpha-D-glucosamine <=> Undecaprenyl-diphospho-N-acetylmuramoyl-(N-acetylglucosamine)-L-alanyl-gamma-D-glutamyl-L-lysyl-D-alanyl-D-alanine + UDP (R05662, EC 2.4.1.227). Catalysed by UDP-N-acetylglucosamine--N-acetylmuramyl-(pentapeptide) pyrophosphoryl-undecaprenol N-acetylglucosamine transferase: murG.
XTP <=> Xanthosine 5'-phosphate. XTP + H2O <=> Xanthosine 5'-phosphate + Diphosphate (R02720, EC 3.6.1.66). Catalysed by XTP/dITP diphosphohydrolase: rdgB.
UDP-N-acetylmuramoyl-L-alanine <=> UDP-N-acetylmuramate. ATP + UDP-N-acetylmuramate + L-Alanine <=> ADP + Orthophosphate + UDP-N-acetylmuramoyl-L-alanine (R03193, EC 6.3.2.8). Catalysed by UDP-N-acetylmuramate--alanine ligase: murC (QEP73_00515).
3-Carboxy-cis,cis-muconate <=> 3,4-Dihydroxybenzoate. 3,4-Dihydroxybenzoate + Oxygen <=> 3-Carboxy-cis,cis-muconate (R01631, EC 1.13.11.3). Catalysed by protocatechuate 3,4-dioxygenase, alpha subunit: pcaG (QEP73_08445); protocatechuate 3,4-dioxygenase, beta subunit: pcaH (QEP73_08440).
3'-AMP <=> Adenosine. 3'-AMP + H2O <=> Adenosine + Orthophosphate (R01562, EC 3.1.3.6). Catalysed by 5'/3'-nucleotidase: surE.
3'-UMP <=> Uridine. 3'-UMP + H2O <=> Uridine + Orthophosphate (R01877, EC 3.1.3.6). Catalysed by 5'/3'-nucleotidase: surE.
Carbamate <=> Carbamoyl phosphate. ATP + Carbamate <=> ADP + Carbamoyl phosphate (R01395, EC 6.3.5.5). Catalysed by carbamoyl-phosphate synthase large subunit: carB; carbamoyl-phosphate synthase small subunit: carA.
Hydrogen selenide <=> Selenophosphoric acid. ATP + Hydrogen selenide + H2O <=> AMP + Selenophosphoric acid + Orthophosphate (R03595, EC 2.7.9.3). Catalysed by selenide, water dikinase: selD (QEP73_18480).
Selenophosphoric acid <=> L-Selenocysteinyl-tRNA(Sec). L-Seryl-tRNA(Sec) + Selenophosphoric acid <=> L-Selenocysteinyl-tRNA(Sec) + Orthophosphate (R08219, EC 2.9.1.1). Catalysed by L-seryl-tRNA(Ser) seleniumtransferase: selA (QEP73_02300).
Phylloquinone <=> Phylloquinol. Phylloquinone + NADH + H+ <=> Phylloquinol + NAD+ (R03816, EC 1.6.5.2). Catalysed by NAD(P)H dehydrogenase (quinone): QEP73_08965; NAD(P)H dehydrogenase (quinone): wrbA.
Glutaminyl-tRNA <=> L-Glutamyl-tRNA(Gln). Glutaminyl-tRNA + L-Glutamate + Orthophosphate + ADP <=> L-Glutamyl-tRNA(Gln) + L-Glutamine + ATP + H2O (R03905, EC 6.3.5.7). Catalysed by aspartyl-tRNA(Asn)/glutamyl-tRNA(Gln) amidotransferase subunit A: gatA (QEP73_09735); aspartyl-tRNA(Asn)/glutamyl-tRNA(Gln) amidotransferase subunit B: gatB (QEP73_09730); aspartyl-tRNA(Asn)/glutamyl-tRNA(Gln) amidotransferase subunit C: gatC (QEP73_09740).
3'-CMP <=> Cytidine. 3'-CMP + H2O <=> Cytidine + Orthophosphate (R02370, EC 3.1.3.6). Catalysed by 5'/3'-nucleotidase: surE.
3-Hydroxyisovaleryl-CoA <=> 3-Methylcrotonyl-CoA. 3-Hydroxyisovaleryl-CoA <=> 3-Methylcrotonyl-CoA + H2O (R04137, EC 4.2.1.17). Catalysed by enoyl-CoA hydratase: QEP73_16735; 3-hydroxyacyl-CoA dehydrogenase / enoyl-CoA hydratase / 3-hydroxybutyryl-CoA epimerase / enoyl-CoA isomerase: fadB.
(2S,3S)-3-Hydroxy-2-methylbutanoyl-CoA <=> 2-Methylacetoacetyl-CoA. (2S,3S)-3-Hydroxy-2-methylbutanoyl-CoA + NAD+ <=> 2-Methylacetoacetyl-CoA + NADH + H+ (R04203, EC 1.1.1.35). Catalysed by 3-hydroxyacyl-CoA dehydrogenase / enoyl-CoA hydratase / 3-hydroxybutyryl-CoA epimerase / enoyl-CoA isomerase: fadB.
(2S,3S)-3-Hydroxy-2-methylbutanoyl-CoA <=> 2-Methylbut-2-enoyl-CoA. (2S,3S)-3-Hydroxy-2-methylbutanoyl-CoA <=> 2-Methylbut-2-enoyl-CoA + H2O (R04204, EC 4.2.1.17). Catalysed by enoyl-CoA hydratase: QEP73_16735; 3-hydroxyacyl-CoA dehydrogenase / enoyl-CoA hydratase / 3-hydroxybutyryl-CoA epimerase / enoyl-CoA isomerase: fadB.
4-Hydroxyphenylethanol <=> 4-Hydroxyphenylacetaldehyde. 4-Hydroxyphenylethanol + NAD+ <=> 4-Hydroxyphenylacetaldehyde + NADH + H+ (R04304, EC 1.1.1.90). Catalysed by aryl-alcohol dehydrogenase: QEP73_17355.
4-Carboxy-4-hydroxy-2-oxoadipate <=> (1E)-4-Oxobut-1-ene-1,2,4-tricarboxylate. 4-Carboxy-4-hydroxy-2-oxoadipate <=> (1E)-4-Oxobut-1-ene-1,2,4-tricarboxylate + H2O (R04478, EC 4.2.1.83). Catalysed by 4-oxalomesaconate hydratase: galB (QEP73_18370).
Selenohomocysteine <=> L-Selenomethionine. Selenohomocysteine + 5-Methyltetrahydropteroyltri-L-glutamate <=> L-Selenomethionine + Tetrahydropteroyltri-L-glutamate (R09365, EC 2.1.1.13, 2.1.1.14). Catalysed by 5-methyltetrahydrofolate--homocysteine methyltransferase: metH; 5-methyltetrahydropteroyltriglutamate--homocysteine methyltransferase: metE.
L-Selenomethionine <=> Selenomethionyl-tRNA(Met). ATP + L-Selenomethionine + tRNA(Met) <=> AMP + Diphosphate + Selenomethionyl-tRNA(Met) (R04773, EC 6.1.1.10). Catalysed by methionyl-tRNA synthetase: metG (QEP73_23545).
Guanosine 3'-phosphate <=> Guanosine. Guanosine 3'-phosphate + H2O <=> Guanosine + Orthophosphate (R02148, EC 3.1.3.6). Catalysed by 5'/3'-nucleotidase: surE.
Ethanol <=> Acetaldehyde. Ethanol + 2 Ferricytochrome c <=> 2 Ferrocytochrome c + Acetaldehyde + 2 H+ (R05198, EC 1.1.2.8). Catalysed by alcohol dehydrogenase (cytochrome c): exaA (QEP73_17860).
Chloroacetaldehyde <=> 2-Chloroethanol. 2-Chloroethanol + 2 Ferricytochrome c <=> Chloroacetaldehyde + 2 Ferrocytochrome c + 2 H+ (R05285, EC 1.1.2.8). Catalysed by alcohol dehydrogenase (cytochrome c): exaA.
Cobalt-precorrin 3 <=> Cobalt-precorrin 4. Cobalt-precorrin 3 + S-Adenosyl-L-methionine <=> Cobalt-precorrin 4 + S-Adenosyl-L-homocysteine (R05809, EC 2.1.1.131). Catalysed by cobalt-precorrin 5A hydrolase / cobalt-factor III methyltransferase / precorrin-3B C17-methyltransferase: cobJ.
2-Fluorobenzoate <=> 2-Fluorocyclohexadiene-cis,cis-1,2-diol-1-carboxylate. 2-Fluorobenzoate + NADH + H+ + Oxygen <=> 2-Fluorocyclohexadiene-cis,cis-1,2-diol-1-carboxylate + NAD+ (R08100, EC 1.14.12.10). Catalysed by benzoate/toluate 1,2-dioxygenase subunit alpha: benA; benzoate/toluate 1,2-dioxygenase subunit beta: benB; benzoate/toluate 1,2-dioxygenase reductase component: benC.
3-Fluorobenzoate <=> 5-Fluorocyclohexadiene-cis,cis-1,2-diol-1-carboxylate. 3-Fluorobenzoate + NADH + H+ + Oxygen <=> 5-Fluorocyclohexadiene-cis,cis-1,2-diol-1-carboxylate + NAD+ (R08109, EC 1.14.12.10). Catalysed by benzoate/toluate 1,2-dioxygenase subunit alpha: benA; benzoate/toluate 1,2-dioxygenase subunit beta: benB; benzoate/toluate 1,2-dioxygenase reductase component: benC.
5-Fluorocyclohexadiene-cis,cis-1,2-diol-1-carboxylate <=> 4-Fluorocatechol. 5-Fluorocyclohexadiene-cis,cis-1,2-diol-1-carboxylate + NAD+ <=> 4-Fluorocatechol + NADH + CO2 + H+ (R08112, EC 1.3.1.25). Catalysed by dihydroxycyclohexadiene carboxylate dehydrogenase: QEP73_04835.
4-Fluorocatechol <=> 3-Fluoro-cis,cis-muconate. 4-Fluorocatechol + Oxygen <=> 3-Fluoro-cis,cis-muconate (R08115, EC 1.13.11.1). Catalysed by catechol 1,2-dioxygenase: catA.
3-Fluoro-cis,cis-muconate <=> 4-Fluoromuconolactone (R08116, EC 5.5.1.1). Catalysed by muconate cycloisomerase: QEP73_17385.
4-Fluorobenzoate <=> 4-Fluorocyclohexadiene-cis,cis-1,2-diol-1-carboxylate. 4-Fluorobenzoate + NADH + H+ + Oxygen <=> 4-Fluorocyclohexadiene-cis,cis-1,2-diol-1-carboxylate + NAD+ (R08110, EC 1.14.12.10). Catalysed by benzoate/toluate 1,2-dioxygenase subunit alpha: benA; benzoate/toluate 1,2-dioxygenase subunit beta: benB; benzoate/toluate 1,2-dioxygenase reductase component: benC.
4-Fluorocyclohexadiene-cis,cis-1,2-diol-1-carboxylate <=> 4-Fluorocatechol. 4-Fluorocyclohexadiene-cis,cis-1,2-diol-1-carboxylate + NAD+ <=> 4-Fluorocatechol + NADH + CO2 + H+ (R08113, EC 1.3.1.25). Catalysed by dihydroxycyclohexadiene carboxylate dehydrogenase: QEP73_04835.
Linamarin <=> Acetone cyanohydrin. Linamarin + H2O <=> Acetone cyanohydrin + beta-D-Glucose (R10040, EC 3.2.1.21). Catalysed by beta-glucosidase: bglX.
(S)-2-Aminobutanoate <=> gamma-L-Glutamyl-L-2-aminobutyrate. ATP + L-Glutamate + (S)-2-Aminobutanoate <=> ADP + Orthophosphate + gamma-L-Glutamyl-L-2-aminobutyrate (R10993, EC 6.3.2.2). Catalysed by glutamate---cysteine ligase: gshA.
gamma-L-Glutamyl-L-2-aminobutyrate <=> Ophthalmate. ATP + gamma-L-Glutamyl-L-2-aminobutyrate + Glycine <=> ADP + Orthophosphate + Ophthalmate (R10994, EC 6.3.2.3). Catalysed by glutathione synthase: gshB.
H. pylori KDO2-lipid IVA <=> Stearoyl-KDO2-lipid IVA. Octadecanoyl-[acyl-carrier protein] + H. pylori KDO2-lipid IVA <=> Stearoyl-KDO2-lipid IVA + Acyl-carrier protein (R12193, EC 2.3.1.-). Catalysed by Kdo2-lipid IVA lauroyltransferase/acyltransferase: QEP73_05515.
Acyl-[acyl-carrier protein] <=> Acyl phosphate. Acyl-[acyl-carrier protein] + Orthophosphate <=> Acyl phosphate + Acyl-carrier protein (R12240, EC 2.3.1.274). Catalysed by phosphate acyltransferase: plsX (QEP73_22065).
Daidzin <=> Daidzein. Daidzin + H2O <=> Daidzein + beta-D-Glucose (R13051, EC 3.2.1.21). Catalysed by beta-glucosidase: bglX.
Acyl-[acyl-carrier protein] + Malonyl-[acyl-carrier protein] <=> 3-Oxoacyl-[acyl-carrier protein] + CO2 + Acyl-carrier protein (R02768, EC 2.3.1.179, 2.3.1.41). Catalysed by 3-oxoacyl-[acyl-carrier-protein] synthase I: fabB; 3-oxoacyl-[acyl-carrier-protein] synthase II: fabF.

## Other genes on the map
ccoN (QEP73_12795): cytochrome c oxidase cbb3-type subunit I [K00404; EC 7.1.1.9]
ccoN (QEP73_12815): cytochrome c oxidase cbb3-type subunit I [K00404; EC 7.1.1.9]
ccoO (QEP73_12790): cytochrome c oxidase cbb3-type subunit II [K00405]
ccoO (QEP73_12810): cytochrome c oxidase cbb3-type subunit II [K00405]
ccoP (QEP73_12780): cytochrome c oxidase cbb3-type subunit III [K00406]
ccoP (QEP73_12800): cytochrome c oxidase cbb3-type subunit III [K00406]
petA (QEP73_00620): ubiquinol-cytochrome c reductase iron-sulfur subunit [K00411; EC 7.1.1.8]
QEP73_00615: cytochrome bc complex cytochrome b subunit [K00412]
cydX (QEP73_09325): cytochrome bd-I ubiquinol oxidase subunit X [K00424; EC 7.1.1.7]
cydX (QEP73_17085): cytochrome bd-I ubiquinol oxidase subunit X [K00424; EC 7.1.1.7]
atpB (QEP73_04935): F-type H+-transporting ATPase subunit a [K02108]
atpE (QEP73_04930): F-type H+-transporting ATPase subunit c [K02110]
atpA (QEP73_04915): F-type H+/Na+-transporting ATPase subunit alpha [K02111; EC 7.1.2.2, 7.2.2.1]
atpD (QEP73_04905): F-type H+/Na+-transporting ATPase subunit beta [K02112; EC 7.1.2.2, 7.2.2.1]
QEP73_04900: F0F1 ATP synthase subunit epsilon [K02114]
atpG (QEP73_04910): F-type H+-transporting ATPase subunit gamma [K02115]
QEP73_05675: cytochrome c oxidase assembly protein [K02258]
ctaD (QEP73_05670): cytochrome c oxidase subunit I [K02274; EC 7.1.1.9]
coxB (QEP73_05665): cytochrome c oxidase subunit II [K02275; EC 7.1.1.9]
cyoC (QEP73_09245): cytochrome o ubiquinol oxidase subunit III [K02299]
cyoD (QEP73_09250): cytochrome o ubiquinol oxidase subunit IV [K02300]
waaF (QEP73_03070): lipopolysaccharide heptosyltransferase II [K02843; EC 2.4.99.24]
rfaP (QEP73_03055): lipopolysaccharide core heptose(I) kinase [K02848; EC 2.7.1.235]
mtgA (QEP73_06715): peptidoglycan glycosyltransferase [K03814; EC 2.4.99.28]
mrcB (QEP73_01255): penicillin-binding protein 1B [K05365; EC 2.4.99.28, 3.4.16.4]
pbpC (QEP73_08195): penicillin-binding protein 1C [K05367; EC 2.4.99.28]
mrdA (QEP73_02025): penicillin-binding protein 2 [K05515; EC 3.4.16.4]

The pathway described above: Metabolic pathways - Pseudomonas defluvii
KEGG pathway pdeu01100

## Modules complete in this genome
Valine/isoleucine biosynthesis, pyruvate => valine / 2-oxobutanoate => isoleucine (M00019)
Serine biosynthesis, glycerate-3P => serine (M00020)
Shikimate pathway, phosphoenolpyruvate + erythrose-4P => chorismate (M00022)
Tryptophan biosynthesis, chorismate => tryptophan (M00023)
Phenylalanine biosynthesis, chorismate => phenylpyruvate => phenylalanine (M00024)
Riboflavin biosynthesis, plants and bacteria, GTP => riboflavin/FMN/FAD (M00125)
Histidine biosynthesis, PRPP => histidine (M00026)
Ornithine biosynthesis, glutamate => ornithine (M00028)
Pyrimidine degradation, uracil => beta-alanine, thymine => 3-aminoisobutanoate (M00046)
De novo purine biosynthesis, PRPP + glutamine => IMP (M00048)
Adenine ribonucleotide biosynthesis, IMP => ADP,ATP (M00049)
Guanine ribonucleotide biosynthesis, IMP => GDP,GTP (M00050)
Cytochrome c oxidase, cbb3-type (M00156)
Methionine salvage pathway (M00034)
Leucine degradation, leucine => acetoacetate + acetyl-CoA (M00036)
beta-Oxidation, acyl-CoA synthesis (M00086)
CMP-KDO biosynthesis, ribulose-5P => CMP-KDO (M00063)
Cytochrome bd ubiquinol oxidase (M00153)
Histidine degradation, histidine => N-formiminoglutamate => glutamate (M00045)
NADH:quinone oxidoreductase, prokaryotes (M00144)
Succinate dehydrogenase, prokaryotes (M00149)
Citrate cycle, first carbon oxidation, oxaloacetate => 2-oxoglutarate (M00010)
Citrate cycle, second carbon oxidation, 2-oxoglutarate => oxaloacetate (M00011)
Glycolysis, core module involving three-carbon compounds (M00002)
Gluconeogenesis, oxaloacetate => fructose-6P (M00003)
Pentose phosphate pathway (Pentose phosphate cycle) (M00004)
Pentose phosphate pathway, oxidative phase, glucose-6P => ribulose-5P (M00006)
NAD biosynthesis, aspartate => quinolinate => NAD (M00115)
Ubiquinone biosynthesis, prokaryotes, chorismate (+ polyprenyl-PP) => ubiquinol (M00117)
Glutathione biosynthesis, glutamate => glutathione (M00118)
Pantothenate biosynthesis, valine/L-aspartate => pantothenate (M00119)
Pentose phosphate pathway, non-oxidative phase, fructose-6P => ribose-5P (M00007)
Entner-Doudoroff pathway, glucose-6P => glyceraldehyde-3P + pyruvate (M00008)
Proline biosynthesis, glutamate => proline (M00015)
Lysine biosynthesis, succinyl-DAP pathway, aspartate => lysine (M00016)
Coenzyme A biosynthesis, pantothenate => CoA (M00120)
Heme biosynthesis, plants and bacteria, glutamate => heme (M00121)
Cobalamin biosynthesis, cobyrinate a,c-diamide => cobalamin (M00122)
Biotin biosynthesis, pimeloyl-ACP/CoA => biotin (M00123)
Pyridoxal phosphate biosynthesis, erythrose-4P => pyridoxal-P (M00124)
Assimilatory sulfate reduction, sulfate => H2S (M00176)
Cytochrome bc1 complex respiratory unit (M00151)
Cytochrome c oxidase, prokaryotes (M00155)
UDP-Glc biosynthesis, Glc => UDP-Glc (M00549)
Betaine biosynthesis, choline => betaine (M00555)
Und-P-alpha-L-Ara4N biosynthesis, UDP-Glc => UDP-L-Ara4FN => Und-P-alpha-L-Ara4N (M00761)
Cytochrome o ubiquinol oxidase (M00417)
Benzoate degradation, benzoate => catechol / methylbenzoate => methylcatechol (M00551)
Catechol ortho-cleavage, catechol => 3-oxoadipate (M00568)
Isoleucine biosynthesis, threonine => 2-oxobutanoate => isoleucine (M00570)
Pimeloyl-ACP biosynthesis, BioC-BioH pathway, malonyl-ACP => pimeloyl-ACP (M00572)
F-type ATPase, prokaryotes and chloroplasts (M00157)
Leucine biosynthesis, 2-oxoisovalerate => 2-oxoisocaproate (M00432)
Fatty acid biosynthesis, elongation (M00083)
beta-Oxidation (M00087)
Phosphatidylethanolamine (PE) biosynthesis, PA => PS => PE (M00093)
dTDP-L-Rha biosynthesis, Glc-1P => dTDP-L-Rha (M00793)
Arginine succinyltransferase pathway, arginine => glutamate (M00879)
Lipoic acid biosynthesis, plants and bacteria, octanoyl-ACP => dihydrolipoyl-E2/H (M00881)
Betaine degradation, bacteria, betaine => pyruvate (M00975)
Proline degradation, proline => glutamate (M00970)
Lysine degradation, bacteria, L-lysine => glutarate => succinate/acetyl-CoA (M00957)
UDP-GlcNAc biosynthesis, prokaryotes, Fru-6P => UDP-GlcNAc (M00909)
UDP-MurNAc biosynthesis, Fru-6P => UDP-MurNAc (M00995)
PreQ1 biosynthesis, GTP => 7-Aminomethyl-7-deazaguanine (M00988)
UDP-GlcA/GalA biosynthesis, UDP-Glc => UDP-GlcA => UDP-GalA (M00999)
UDP-ManNAc3NAcA biosynthesis, UDP-GlcNAc => UDP-ManNAc3NAcA (M01035)
UDP-MurNAc biosynthesis, anhMurNAc => UDP-MurNAc (M00996)
Methylcitrate cycle (M00982)
